One subsystem of 978 (emmaatlls/git_repository_emma), a genome-scale metabolic model of an organism or community that the file does not name: 7 reactions and 6 genes.
The model file names no subsystems; reactions are grouped by the subsystem or pathway that their identifiers have in BiGG, VMH, KEGG or MetaCyc, so a group may be only a fragment of its pathway.

1. 3  nucleotidase  3  AMP, EC 3.1.3.6
   3 AMP + H2O <-> Adenosine + Phosphate  (cytosol)
   Genes: JMOCGI_01342
   Rhea 27898, 27899; KEGG R01562; MetaNetX MNXR94935

2. 3  nucleotidase  3  UMP, EC 3.1.3.6
   3 UMP + H2O <-> Phosphate + Uridine  (cytosol)
   Genes: JMOCGI_01342
   Rhea 27890, 27891; KEGG R01877; MetaNetX MNXR94932

3. 3  nucleotidase  3  cMP, EC 3.1.3.6
   3 CMP + H2O <-> Cytidine + Phosphate  (cytosol)
   Genes: JMOCGI_01342
   Rhea 27894, 27895; KEGG R02370; MetaNetX MNXR94934

4. 3  nucleotidase  guanosine 3  phosphate, EC 3.1.3.6
   Guanosine 3 phosphate + H2O <-> Guanosine + Phosphate  (cytosol)
   Genes: JMOCGI_01342
   Rhea 27862, 27863; KEGG R02148; MetaNetX MNXR94936

5. Deoxycytidine kinase, EC 2.7.1.145, 2.7.1.213, 2.7.1.74
   ATP + Deoxycytidine -> ADP + DCMP + H+  (cytosol)
   Rhea 46040, 46041; KEGG R01666; MetaNetX MNXR95433

6. Phosphoribosylformylglycinamidine synthase, EC 6.3.5.3
   ATP + N2-Formyl-N1-(5-phospho-D-ribosyl)glycinamide + L-Glutamine + H2O -> ADP + 2-(Formamido)-N1-(5-phospho-D-ribosyl)acetamidine + L-Glutamate + 2 H+ + Phosphate  (cytosol)
   Genes: JMOCGI_02155
   Rhea 17129, 17130; MetaNetX MNXR138721

7. Uricase, EC 1.7.3.3
   2 H2O + O2 + Urate -> Allantoin + CO2 + Hydrogen peroxide  (cytosol)
   Genes: JMOCGI_02789 and JMOCGI_03986 and JMOCGI_04001 and JMOCGI_04002
   Rhea 30651, 30652; MetaNetX MNXR105159

Genes: JMOCGI_01342, JMOCGI_02155, JMOCGI_02789, JMOCGI_03986, JMOCGI_04001, JMOCGI_04002

Subsystem: Nucleotides and nucleic acids